A KEGG organism pathway
Organism: Lysinibacillus sp. SGAir0095 (Prokaryotes > Bacteria > Bacilli > Lysinibacillus)
Projected from a reference pathway through KEGG orthologs, so not all of it need apply to this organism.

Reaction sequence 1
1. L-Aspartate => 4-Phospho-L-aspartate. ATP + L-Aspartate <=> ADP + 4-Phospho-L-aspartate (R00480, EC 2.7.2.4). Catalysed by aspartate kinase: C1N55_08955, C1N55_13750.
2. 4-Phospho-L-aspartate => L-Aspartate 4-semialdehyde. L-Aspartate 4-semialdehyde + Orthophosphate + NADP+ <=> 4-Phospho-L-aspartate + NADPH + H+ (R02291, EC 1.2.1.11). Catalysed by aspartate-semialdehyde dehydrogenase: C1N55_06520.
3. L-Aspartate 4-semialdehyde <=> L-Homoserine. L-Homoserine + NAD+ <=> L-Aspartate 4-semialdehyde + NADH + H+ (R01773, EC 1.1.1.3). Catalysed by homoserine dehydrogenase: C1N55_10210, C1N55_01510. Alternatively: L-Homoserine + NADP+ <=> L-Aspartate 4-semialdehyde + NADPH + H+ (R01775, EC 1.1.1.3). Catalysed by homoserine dehydrogenase: C1N55_10210, C1N55_01510.
4. L-Homoserine => O-Phospho-L-homoserine. ATP + L-Homoserine <=> ADP + O-Phospho-L-homoserine (R01771, EC 2.7.1.39). Catalysed by homoserine kinase: C1N55_18640.
5. O-Phospho-L-homoserine => L-Threonine. O-Phospho-L-homoserine + H2O <=> L-Threonine + Orthophosphate (R01466, EC 4.2.3.1). Catalysed by threonine synthase: C1N55_18635.

Reaction sequence 2
1. 3-Phospho-D-glycerate <=> 3-Phosphonooxypyruvate. 3-Phospho-D-glycerate + NAD+ <=> 3-Phosphonooxypyruvate + NADH + H+ (R01513, EC 1.1.1.95). Catalysed by D-3-phosphoglycerate dehydrogenase / 2-oxoglutarate reductase: C1N55_16580, C1N55_15750.
2. 3-Phosphonooxypyruvate <=> O-Phospho-L-serine. O-Phospho-L-serine + 2-Oxoglutarate <=> 3-Phosphonooxypyruvate + L-Glutamate (R04173, EC 2.6.1.52). Catalysed by phosphoserine aminotransferase: C1N55_10880.
3. O-Phospho-L-serine => L-Serine. O-Phospho-L-serine + H2O <=> L-Serine + Orthophosphate (R00582, EC 3.1.3.3). Catalysed by phosphoserine phosphatase: C1N55_16585.

Reaction sequence 3
1. Glycine + Lipoylprotein <=> [Protein]-S8-aminomethyldihydrolipoyllysine + CO2 (R03425, EC 1.4.4.2). Catalysed by glycine cleavage system P protein (glycine dehydrogenase) subunit 1: C1N55_11930; glycine cleavage system P protein (glycine dehydrogenase) subunit 2: C1N55_11925.
2. [Protein]-S8-aminomethyldihydrolipoyllysine + Tetrahydrofolate <=> Dihydrolipoylprotein + 5,10-Methylenetetrahydrofolate + Ammonia (R04125, EC 2.1.2.10). Catalysed by glycine cleavage system T protein (aminomethyltransferase): gcvT (C1N55_11935).
3. Dihydrolipoylprotein => Lipoylprotein. Dihydrolipoylprotein + NAD+ <=> Lipoylprotein + NADH + H+ (R03815, EC 1.8.1.4). Catalysed by dihydrolipoyl dehydrogenase: lpdA (C1N55_05480), lpdA (C1N55_11715).
4. From the substrate of step 2: Glycine + Tetrahydrofolate => Ammonia + 5,10-Methylenetetrahydrofolate. Glycine + Tetrahydrofolate + NAD+ <=> 5,10-Methylenetetrahydrofolate + Ammonia + CO2 + NADH + H+ (R01221, EC 1.4.1.27). Catalysed by glycine cleavage system P protein (glycine dehydrogenase) subunit 1: C1N55_11930; glycine cleavage system P protein (glycine dehydrogenase) subunit 2: C1N55_11925; dihydrolipoyl dehydrogenase: lpdA; glycine cleavage system T protein (aminomethyltransferase): gcvT; glycine cleavage system H protein: gcvH (C1N55_15190).

Reaction sequence 4 (genes listed for only part of it)
1. Betaine => N,N-Dimethylglycine. Reaction R13016. No gene is listed for this step.
2. N,N-Dimethylglycine => Sarcosine. Reaction R01564 or R01565 or R13028. No gene is listed for this step.
3. Sarcosine => Glycine. Sarcosine + H2O + Oxygen <=> Glycine + Formaldehyde + Hydrogen peroxide (R00610, EC 1.5.3.1). Catalysed by sarcosine oxidase: C1N55_07380.
4. Glycine <=> L-Serine. 5,10-Methylenetetrahydrofolate + Glycine + H2O <=> Tetrahydrofolate + L-Serine (R00945, EC 2.1.2.1). Catalysed by glycine hydroxymethyltransferase: C1N55_04260.
5. L-Serine => Pyruvate. L-Serine <=> Pyruvate + Ammonia (R00220, EC 4.3.1.17, 4.3.1.19). Catalysed by L-serine dehydratase: sdaAB (C1N55_06040), sdaAA (C1N55_06045); threonine dehydratase: C1N55_03970.

Further reactions
  Betaine aldehyde => Betaine. Betaine aldehyde + NAD+ + H2O <=> Betaine + NADH + 2 H+ (R02565, EC 1.2.1.8). Catalysed by betaine-aldehyde dehydrogenase: C1N55_15850.
  Betaine aldehyde => Betaine. Betaine aldehyde + NADP+ + H2O <=> Betaine + NADPH + 2 H+ (R02566, EC 1.2.1.8). Catalysed by betaine-aldehyde dehydrogenase: C1N55_15850.
  L-2,4-Diaminobutanoate => 1,3-Diaminopropane. L-2,4-Diaminobutanoate <=> 1,3-Diaminopropane + CO2 (R07650, EC 4.1.1.86). Catalysed by L-2,4-diaminobutyrate decarboxylase: C1N55_18215, C1N55_17665.
  L-Threonine <=> Glycine. L-Threonine <=> Glycine + Acetaldehyde (R00751, EC 4.1.2.48). Catalysed by threonine aldolase: C1N55_13175.
  Glycine <=> L-2-Amino-3-oxobutanoic acid. Acetyl-CoA + Glycine <=> CoA + L-2-Amino-3-oxobutanoic acid (R00371, EC 2.3.1.29). Catalysed by glycine C-acetyltransferase: C1N55_03840.
  Aminoacetone => Methylglyoxal. Aminoacetone + H2O + Oxygen <=> Methylglyoxal + Ammonia + Hydrogen peroxide (R02529, EC 1.4.3.21). Catalysed by primary-amine oxidase: tynA (C1N55_03385).
  Glycine <=> L-Allothreonine. L-Allothreonine <=> Glycine + Acetaldehyde (R06171, EC 4.1.2.48). Catalysed by threonine aldolase: C1N55_13175.
  L-Threonine => 2-Oxobutanoate. L-Threonine <=> 2-Oxobutanoate + Ammonia (R00996, EC 4.3.1.19). Catalysed by threonine dehydratase: C1N55_03970.
  D-Serine <=> Pyruvate. D-Serine <=> Pyruvate + Ammonia (R00221, EC 4.3.1.18). Catalysed by D-serine dehydratase: C1N55_08590.
  L-Serine => Phosphatidylserine. CDP-diacylglycerol + L-Serine <=> CMP + Phosphatidylserine (R01800, EC 2.7.8.8). Catalysed by CDP-diacylglycerol---serine O-phosphatidyltransferase: pssA (C1N55_12600).
  L-Serine => L-Tryptophan. L-Serine + Indoleglycerol phosphate <=> L-Tryptophan + D-Glyceraldehyde 3-phosphate + H2O (R02722, EC 4.2.1.20). Catalysed by tryptophan synthase alpha chain: C1N55_03915; tryptophan synthase beta chain: trpB (C1N55_03920).
  D-Glycerate => 2-Phospho-D-glycerate. D-Glycerate + ATP <=> 2-Phospho-D-glycerate + ADP (R08572, EC 2.7.1.165). Catalysed by glycerate 2-kinase: C1N55_15600.
  2-Phospho-D-glycerate <=> 3-Phospho-D-glycerate (R01518, EC 5.4.2.11, 5.4.2.12). Catalysed by 2,3-bisphosphoglycerate-dependent phosphoglycerate mutase: C1N55_02540, C1N55_02975; 2,3-bisphosphoglycerate-independent phosphoglycerate mutase: C1N55_16210.

This pathway is Glycine, serine and threonine metabolism - Lysinibacillus sp. SGAir0095.
KEGG pathway lyg00260
Class: Metabolism > Amino acid metabolism

Modules complete in this genome
  Serine biosynthesis, glycerate-3P => serine (M00020)
  Threonine biosynthesis, aspartate => homoserine => threonine (M00018)
  Glycine cleavage system (M00621)
